AGORA2 Staphylococcus aureus M0408: Tryptophan metabolism
Organism: Staphylococcus aureus M0408
9 reactions and 14 genes.

1. Acetyl Coenzyme A C-Acetyltransferase (ACACT1r), EC 2.3.1.9
   2 Acetyl-CoA <=> Acetoacetyl-CoA + CoA  (cytosol)
   Genes: (SYY_RS06940 or SYY_RS06310) or SYY_RS06310

2. anthranilate synthase (ANS), EC 4.1.3.27
   chorismate + L-glutamine => anthranilate + L-glutamate + H+ + Pyruvate  (cytosol)
   Genes: 1157028.3.1872_2.peg or 1157028.3.1873_1.peg or 1157028.3.1889_1.peg

3. anthranilate phosphoribosyltransferase (ANPRT), EC 2.4.2.18
   anthranilate + 5-Phospho-alpha-D-ribose 1-diphosphate => Diphosphate + N-(5-Phospho-D-ribosyl)anthranilate  (cytosol)
   Genes: 1157028.3.1871_5.peg

4. phosphoribosylanthranilate isomerase (PRAI), EC 5.3.1.24
   N-(5-Phospho-D-ribosyl)anthranilate <=> 1-(2-Carboxyphenylamino)-1-deoxy-D-ribulose 5-phosphate  (cytosol)
   Genes: 1157028.3.1869_6.peg

5. indole-3-glycerol-phosphate synthase (IGPS), EC 4.1.1.48
   1-(2-Carboxyphenylamino)-1-deoxy-D-ribulose 5-phosphate + H+ => C-(3-Indolyl)-glycerol 3-phosphate + CO2 + H2O  (cytosol)
   Genes: 1157028.3.1870_9.peg

6. tryptophan synthase (indoleglycerol phosphate) (TRPS1), EC 4.2.1.20
   C-(3-Indolyl)-glycerol 3-phosphate + L-serine => Glyceraldehyde 3-phosphate + H2O + L-tryptophan  (cytosol)
   Genes: 1157028.3.1867_10.peg or 1157028.3.1868_11.peg

7. (1S,2R)-1-C-(indol-3-yl)glycerol 3-phosphate (TRPS3r), EC 4.2.1.20
   C-(3-Indolyl)-glycerol 3-phosphate <=> Glyceraldehyde 3-phosphate + Indole  (cytosol)
   Genes: SYY_RS13495 and SYY_RS13500

8. tryptophan synthase (indole) (TRPS2), EC 4.2.1.122, 4.2.1.20
   Indole + L-serine => H2O + L-tryptophan  (cytosol)
   Genes: SYY_RS13495 and SYY_RS13500

9. anthranilate synthase 2 (ANS2), EC 4.1.3.27
   chorismate + Ammonium => anthranilate + H2O + H+ + Pyruvate  (cytosol)
   Genes: SYY_RS13595 and SYY_RS13515